AGORA2 Salmonella enterica subsp enterica serovar Heidelberg str B182: Reactions with no subsystem
Organism: Salmonella enterica subsp enterica serovar Heidelberg str B182
34 reactions and 24 genes.

1. ATP synthase (four protons for one ATP), periplasmatic
   ADP [cytosol] + 4 H+ [periplasm] + phosphate [cytosol] -> ATP [cytosol] + H2O [cytosol] + 3 H+ [cytosol]

2. cytochrome oxidase bd (ubiquinol-8: 2 protons), periplasmatic
   2 H+ [cytosol] + 0.5 O2 [cytosol] + Ubiquinol-8 [cytosol] -> H2O [cytosol] + 2 H+ [periplasm] + Ubiquinone-8 [cytosol]

3. formate dehydrogenase (quinone-8: 2 protons), periplasmatic
   Formate [cytosol] + 3 H+ [cytosol] + Ubiquinone-8 [cytosol] -> CO2 [cytosol] + 2 H+ [periplasm] + Ubiquinol-8 [cytosol]

4. Fe2 NAD oxidoreductase
   2 Fe2+ + H+ + NAD+ <-> 2 Fe3+ + NADH  (cytosol)
   Genes: SU5_RS08045
   MetaNetX MNXR7459

5. bio1
   0.0079397 10-Formyltetrahydrofolate + 0.0079397 2-Demethylmenaquinone 8 + 0.0079397 5-Methyltetrahydrofolate + 0.0079397 acyl carrier protein + 0.0018061 Peptidoglycan polymer (n subunits) + 0.0079397 Adenosylcobalamin + 0.26756 L-alanine + 0.0079397 S-Adenosyl-L-methionine + 0.1934 L-arginine + 0.14833 L-asparagine + 0.14833 L-aspartate + 41.2914 ATP + 0.0079397 calcium(2+) + 0.0079397 Chloride + 0.0085871 cardiolipin (tetraoctadecanoyl, n-C18:0) + 0.0085871 cardiolipin (14-methyl-hexadecanoyl, anteiso-C17) + 0.0085871 cardiolipin (15-methyl-hexadecanoyl, iso-C17) + 0.0079397 CoA + 0.0079397 Co2+ + 0.025039 core oligosaccharide lipid A + 0.026124 CTP + 0.0079397 Cu2+ + 0.056954 L-cysteine + 0.012872 dATP + 0.014001 dCTP + 0.014001 dGTP + DNA replication + 0.02504 dTDP-L-rhamnose + 0.012872 dTTP + 0.0079397 FAD + 0.0079397 Fe2+ + 0.0079397 Fe3+ + 0.261 L-glutamine + 0.261 L-glutamate + 0.40933 Glycine + 0.0079397 Reduced glutathione + 0.042403 GTP + 41.257 H+ + 0.081948 L-histidine + 0.27043 L-isoleucine + 0.0079397 potassium + 0.02504 KDO(2)-lipid IV(A) with laurate + 0.34746 L-leucine + 0.3237 L-lysine + 0.1135 L-methionine + 0.0079397 magnesium + 0.0079397 Mn2+ + 0.0079397 Menaquinone 8 + 0.0079397 NAD+ + 0.0079397 NADP+ + 0.0085871 phosphatidylethanolamine (dioctadecanoyl, n-C18:0) + 0.0085871 Phosphatidylethanolamine (14-methyl-hexadecanoyl, anteiso-C17) + 0.0085871 Phosphatidylethanolamine (15-methyl-hexadecanoyl, iso-C17) + 0.0085871 Phosphatidylglycerol (dioctadecanoyl, n-C18:0) + 0.0085871 Phosphatidylglycerol (14-methyl-hexadecanoyl, anteiso-C17) + 0.0085871 Phosphatidylglycerol (15-methyl-hexadecanoyl, iso-C17) + 0.17619 L-phenylalanine + 0.0079397 Protoheme + 0.16103 L-proline + Protein biosynthesis + 0.0079397 Putrescine + 0.0079397 Pyridoxal 5-phosphate + 0.0079397 Ubiquinone-8 + 0.0079397 Riboflavin + RNA transcription + 0.21675 L-serine + 0.0079397 Siroheme + 0.0079397 sulfate + 0.0079397 Spermidine + 0.0079397 5,6,7,8-Tetrahydrofolate + 0.0079397 Thiamine diphosphate + 0.18684 L-threonine + 0.054496 L-tryptophan + 0.11104 L-tyrosine + 0.0018061 Undecaprenyl diphosphate + 0.028225 UTP + 0.30772 L-valine + 0.0079397 Zinc -> 0.0072242 Peptidoglycan polymer (n-1 subunits) + 41.257 ADP + 0.0079397 apoprotein + Produced biomass + 0.0079397 Cobinamide + 0.0079397 5,6-Dimethylbenzimidazole + 45.354 H2O + 41.2491 phosphate + 0.18489 Diphosphate  (cytosol)

6. flavin reductase (NAD), EC 1.5.1.36, 1.5.1.41
   H+ + NADH + Riboflavin -> NAD+ + Reduced riboflavin  (cytosol)
   Genes: SU5_RS06590
   MetaNetX MNXR82867

7. frdo, EC 1.18.1.2
   Reduced ferredoxin + NADP+ -> Oxidized ferredoxin + H+ + NADPH  (cytosol)
   Genes: WP_000796303.1 or SU5_RS01015

8. hydrogenase (ubiquinone-8: 2 protons), periplasmatic
   Hydrogen [cytosol] + 2 H+ [cytosol] + Ubiquinone-8 [cytosol] -> 2 H+ [periplasm] + Ubiquinol-8 [cytosol]

9. NADH dehydrogenase (ubiquinone-8 ), EC 1.6.5.3
   H+ + NADH + Ubiquinone-8 -> NAD+ + Ubiquinol-8  (cytosol)
   Genes: WP_000211053.1 or SU5_RS09830
   MetaNetX MNXR83430

10. NADH dehydrogenase (ubiquinone-8 & 3.5 protons), periplasmatic
   4.5 H+ [cytosol] + NADH [cytosol] + Ubiquinone-8 [cytosol] -> 3.5 H+ [periplasm] + NAD+ [cytosol] + Ubiquinol-8 [cytosol]

11. Nitrate reductase (Ubiquinol-8), periplasmatic
   2 H+ [cytosol] + Nitrate [cytosol] + Ubiquinol-8 [cytosol] -> H2O [cytosol] + 2 H+ [periplasm] + Nitrite [cytosol] + Ubiquinone-8 [cytosol]

12. nitrite Reductase (NADH), EC 1.7.1.15
   5 H+ + 3 NADH + Nitrite -> 2 H2O + 3 NAD+ + Ammonium  (cytosol)
   Genes: 1160717.4.4266_50.peg or 1160717.4.4267_51.peg
   MetaNetX MNXR83471

13. Nitrite reductase (NADP), EC 1.7.1.4
   5 H+ + 3 NADPH + Nitrite -> 2 H2O + 3 NADP+ + Ammonium  (cytosol)
   Genes: 1160717.4.4266_50.peg or 1160717.4.4267_51.peg
   MetaNetX MNXR83472

14. Cytochrome c nitrite reductase, EC 1.7.2.2
   6 Ferricytochrome c + 2 H2O + Ammonium <-> 6 Ferrocytochrome C + 8 H+ + Nitrite  (cytosol)
   Genes: SU5_RS01945
   MetaNetX MNXR93873

15. Respiratory nitrate reductase, periplasmic (Ubiquinol), periplasmatic
   Nitrate [periplasm] + Ubiquinol-8 [cytosol] -> H2O [periplasm] + Nitrite [periplasm] + Ubiquinone-8 [cytosol]

16. Ammonia-forming cytochrome c nitrite reductase, periplasmic (Menaquinol), periplasmatic
   2 H+ [periplasm] + 3 Menaquinol 8 [cytosol] + Nitrite [periplasm] -> 2 H2O [periplasm] + 3 Menaquinone 8 [cytosol] + Ammonium [periplasm]

17. Hydrogenase (menaquinone8: 2 protons), periplasmatic
   Hydrogen [cytosol] + 2 H+ [cytosol] + Menaquinone 8 [cytosol] -> 2 H+ [periplasm] + Menaquinol 8 [cytosol]

18. Cytochrome oxidase, proton pump (Menaquinol), periplasmatic
   4 H+ [cytosol] + Menaquinol 8 [cytosol] + 0.5 O2 [cytosol] -> H2O [cytosol] + 4 H+ [periplasm] + Menaquinone 8 [cytosol]

19. NADH dehydrogenase (menaquinone-8 & 0 protons), EC 1.6.5.3
   H+ + Menaquinone 8 + NADH -> Menaquinol 8 + NAD+  (cytosol)
   Genes: SU5_RS09830 or WP_000211053.1
   MetaNetX MNXR83428

20. cytochrome oxidase bd (menaquinol-8: 2 protons), periplasmatic
   2 H+ [cytosol] + Menaquinol 8 [cytosol] + 0.5 O2 [cytosol] -> H2O [cytosol] + 2 H+ [periplasm] + Menaquinone 8 [cytosol]

21. Dimethyl sulfoxide reductase (Menaquinol 8), EC 1.8.5.3
   Dimethyl sulfoxide + Menaquinol 8 -> Dimethyl sulfide + H2O + Menaquinone 8  (cytosol)
   Genes: (SU5_RS08540 or SU5_RS16580 or SU5_RS02115) and (SU5_RS02105 or SU5_RS16590 or SU5_RS08530) and (SU5_RS16585 or SU5_RS02110)
   MetaNetX MNXR26703

22. Dimethyl sulfoxide reductase (Menaquinol), periplasmatic
   Dimethyl sulfoxide [periplasm] + Menaquinol 8 [cytosol] -> Dimethyl sulfide [periplasm] + H2O [periplasm] + Menaquinone 8 [cytosol]

23. Nitrate reductase (Menaquinol-8), periplasmatic
   2 H+ [cytosol] + Menaquinol 8 [cytosol] + Nitrate [cytosol] -> H2O [cytosol] + 2 H+ [periplasm] + Menaquinone 8 [cytosol] + Nitrite [cytosol]

24. Respiratory nitrate reductase, periplasmic (Menaquinol), periplasmatic
   Menaquinol 8 [cytosol] + Nitrate [periplasm] -> H2O [periplasm] + Menaquinone 8 [cytosol] + Nitrite [periplasm]

25. Ammonia-forming cytochrome c nitrite reductase, periplasmic (Ubiquinol), periplasmatic
   2 H+ [periplasm] + Nitrite [periplasm] + 3 Ubiquinol-8 [cytosol] -> 2 H2O [periplasm] + Ammonium [periplasm] + 3 Ubiquinone-8 [cytosol]

26. Trimethylamine N-oxide reductase (menaquinol 8), EC 1.6.6.9
   H+ + Menaquinol 8 + Trimethylamine N-oxide -> H2O + Menaquinone 8 + trimethylamine  (cytosol)
   Genes: (SU5_RS16580 or SU5_RS08540 or SU5_RS02115) and (SU5_RS08530 or SU5_RS02105 or SU5_RS16590) and (SU5_RS02110 or SU5_RS16585)
   MetaNetX MNXR26708

27. Trimethylamine N-oxide reductase menaquinol 8 (extracellular) irreversible, periplasmatic
   H+ [periplasm] + Menaquinol 8 [cytosol] + Trimethylamine N-oxide [periplasm] -> H2O [periplasm] + Menaquinone 8 [cytosol] + trimethylamine [periplasm]

28. Trimethylamine N-oxide reductase demethylmenaquinol 8 (extracellular), periplasmatic
   2-Demethylmenaquinol 8 [cytosol] + H+ [periplasm] + Trimethylamine N-oxide [periplasm] <-> 2-Demethylmenaquinone 8 [cytosol] + H2O [periplasm] + trimethylamine [periplasm]

29. Hydrogenase (Demethylmenaquinone-8: 2 protons), EC 1.12.99.6
   2-Demethylmenaquinone 8 + Hydrogen -> 2-Demethylmenaquinol 8  (cytosol)
   Genes: (SU5_RS19350 or SU5_RS11505 or SU5_RS12765) and (SU5_RS12770 or SU5_RS19335 or SU5_RS11500)
   MetaNetX MNXR69268

30. Dimethyl sulfoxide reductase (Demethylmenaquinol 8), EC 1.8.5.3
   2-Demethylmenaquinol 8 + Dimethyl sulfoxide -> 2-Demethylmenaquinone 8 + Dimethyl sulfide + H2O  (cytosol)
   Genes: (SU5_RS02110 or SU5_RS16585) and (SU5_RS08530 or SU5_RS02105 or SU5_RS16590) and (SU5_RS02115 or SU5_RS16580 or SU5_RS08540)
   MetaNetX MNXR26772

31. NADH dehydrogenase (demethylmenaquinone-8 & 0 protons), EC 1.6.5.3
   2-Demethylmenaquinone 8 + H+ + NADH -> 2-Demethylmenaquinol 8 + NAD+  (cytosol)
   Genes: SU5_RS09830 or WP_000211053.1
   MetaNetX MNXR26765

32. Dimethyl sulfoxide reductase (2-demethylmenaquinone), periplasmatic
   2-Demethylmenaquinol 8 [cytosol] + Dimethyl sulfoxide [periplasm] -> 2-Demethylmenaquinone 8 [cytosol] + Dimethyl sulfide [periplasm] + H2O [periplasm]

33. Trimethylamine N-oxide reductase (demethylmenaquinol 8), EC 1.6.6.9
   2-Demethylmenaquinol 8 + H+ + Trimethylamine N-oxide -> 2-Demethylmenaquinone 8 + H2O + trimethylamine  (cytosol)
   Genes: (SU5_RS08530 or SU5_RS16590 or SU5_RS02105) and (SU5_RS02110 or SU5_RS16585) and (SU5_RS08540 or SU5_RS16580 or SU5_RS02115)
   MetaNetX MNXR26771

34. sn-glycerol 3-phosphate:quinone oxidoreductase
   Glycerol 3-phosphate + Chinone <-> Dihydroxyacetone phosphate + Hydroquinone  (cytosol)
   Genes: WP_000448179.1